AGORA2 Campylobacter jejuni subsp jejuni 2008 894: Cholesterol metabolism
Organism: Campylobacter jejuni subsp jejuni 2008 894
3 reactions and 2 genes.

reaction | equation | compartment | EC | gene rule | PMID
Dimethylallyltranstransferase | Dimethylallyl diphosphate + Isopentenyl diphosphate → Geranyl diphosphate + Diphosphate | cytosol | 2.5.1.1 | unknown gene and CJE146_RS07000 and unknown genes | -
Geranyltranstransferase | Geranyl diphosphate + Isopentenyl diphosphate → Farnesyl diphosphate + Diphosphate | cytosol | 2.5.1.10 | unknown genes and CJE146_RS07000) or CJE146_RS07000 | -
Farnesyltranstransferase (Trans, Trans, Cis-Geranylgeranyl Diphosphate-Generating) | Farnesyl diphosphate + Isopentenyl diphosphate → Diphosphate + trans,trans,cis-Geranylgeranyl diphosphate | cytosol | 2.5.1.- | CJE146_RS05180 | -

Genes: CJE146_RS07000, CJE146_RS05180